Generated by homology with MetaCyc database (JunGeng/Microbiota-D3): N10-formyl-tetrahydrofolate biosynthesis
Organism: Intestinibacter bartlettii DSM 16795
6 reactions and 7 genes.

1. cob(I)alamin-dependent methionine synthase, EC 2.1.1.13
   5-METHYL-THF-GLU-N + L-homocysteine → L-methionine + H4PteGlun  (system)
   Genes: WP_039905167.1

2. serine hydroxymethyltransferase;5,10-methylenetetrahydrofolate:glycine hydroxymethyltransferase, EC 2.1.2.1
   L-serine + H4PteGlun ⇌ glycine + (-)CH2H4folate + H2O  (system)
   Genes: glyA [WP_007287506.1]

3. gcv system;glycine decarboxylase;glycine cleavage complex
   glycine + NAD+ + H4PteGlun ⇌ ammonium + CO2 + (-)CH2H4folate + NADH  (system)
   Genes: gcvH [WP_007286357.1]

4. 5,10-methylenetetrahydrofolate reductase;methylene tetrahydrofolate reductase, EC 1.5.1.20
   (-)CH2H4folate + NADH + H+ → 5-METHYL-THF-GLU-N + NAD+  (system)
   Genes: NQ514_RS13100 [WP_007286364.1]

5. NADP-dependent methylene tetrahydrofolate dehydrogenase;NADP+-dependent methylenetetrahydrofolate dehydrogenase;NADP-dependent methylenetetrahydrofolate dehydrogenase;5,10-methylenetetrahydrofolate:NADP+ oxidoreductase, EC 1.5.1.5
   (-)CH2H4folate + NADP+ ⇌ 5-10-METHENYL-THF-GLU-N + NADPH  (system)
   Genes: NQ514_RS13110 [WP_007286366.1]

6. methenyl tetrahydrofolate cyclohydrolase;methenyltetrahydrofolate cyclohydrolase;5,10-methenyltetrahydrofolate 5-hydrolase (decyclizing);5,10-methenyl-tetrahydropteroyl-[gamma-Glu] 5-hydrolase (decyclizing), EC 3.5.4.9
   5-10-METHENYL-THF-GLU-N + H2O ⇌ FORMYL-THF-GLU-N + H+  (system)
   Genes: NQ514_RS05495 [WP_007285900.1] or NQ514_RS13110 [WP_007286366.1] or NQ514_RS13115 [WP_007286367.1]

Genes: WP_039905167.1, glyA, gcvH, NQ514_RS13100, NQ514_RS13110, NQ514_RS05495, NQ514_RS13115